AGORA 1.03 Trueperella pyogenes MS249: Tyrosine metabolism
Organism: Trueperella pyogenes MS249
4 reactions and 7 genes.

reaction | equation | compartment | EC | gene rule | PMID
3, 4-Dihydroxyphenylethyleneglycol:NAD+ Oxidoreductase | 3,4-Dihydroxymandelaldehyde + H+ + NADH <=> 3,4-Dihydroxyphenylethyleneglycol + NAD+ | cytosol | 1.1.1.1 | g.215043.CDS.1883 or g.215043.CDS.383 | -
Arogenate dehydrogenase (NAD+) | L-Arogenate + NAD+ <=> CO2 + NADH + L-tyrosine | cytosol | - | g.215043.CDS.1268 | -
Arogenate dehydrogenase (NADP+) | L-Arogenate + NADP+ <=> CO2 + NADPH + L-tyrosine | cytosol | - | g.215043.CDS.1268 | -
Tyrosine Transaminase | 2-Oxoglutarate + L-tyrosine <=> 3-(4-hydroxyphenyl)pyruvate + L-glutamate(1-) | cytosol | 2.6.1.1, 2.6.1.5, 2.6.1.57 | (g.215043.CDS.1938 or g.215043.CDS.6) or (g.215043.CDS.349 and g.215043.CDS.1603) | -